SRR9274579.asm1 (Gibbons-Lab/2021_microbiome_course_data): Methionine Metabolism
Organism: an organism or community that the file does not name
27 reactions and 25 genes.
The model file names no subsystems; reactions are grouped by the subsystem or pathway that their identifiers have in BiGG, VMH, KEGG or MetaCyc, so a group may be only a fragment of its pathway.

1. Acireductone dioxygenase (ARD_1), EC 1.13.11.54
   1,2-Dihydroxy-5-(methylthio)pent-1-en-3-one + O2 -> 4-Methylthio-2-oxobutanoate + Formate + H+  (cytosol)

2. Methionine transaminase (ARAT), EC 2.6.1.5, 2.6.1.57
   4-Methylthio-2-oxobutanoate + L-Glutamate <-> 2-Oxoglutarate + H+ + L-Methionine  (cytosol)
   Genes: k141_634_26

3. Methionine adenosyltransferase (METAT), EC 2.5.1.6
   ATP + H2O + L-Methionine -> S-Adenosyl-L-methionine + Phosphate + Diphosphate  (cytosol)
   Genes: k141_1145_3 or k141_1188_160

4. Cytosine 5 methyltransferase (CYTOM), EC 2.1.1.37
   S-Adenosyl-L-methionine + Cytosine <-> 5-Methylcytosine + S-Adenosyl-L-homocysteine + H+  (cytosol)
   Genes: k141_578_117

5. S-adenosylhomocysteine nucleosidase (AHCYSNS), EC 3.2.2.9
   S-Adenosyl-L-homocysteine + H2O -> Adenine + S-Ribosyl-L-homocysteine  (cytosol)
   Genes: k141_260_92 or k141_558_115

6. S-ribosylhomocysteine cleavage enzyme (RHCCE), EC 4.4.1.21
   S-Ribosyl-L-homocysteine -> 4,5-dihydroxy-2,3-pentanedione + L-Homocysteine  (cytosol)
   Genes: k141_260_97 or k141_613_1

7. Adenosylhomocysteinase (AHCi), EC 3.3.1.1
   S-Adenosyl-L-homocysteine + H2O <-> Adenosine + L-Homocysteine  (cytosol)

8. Cystathionine beta synthase (CYSTS), EC 4.2.1.22
   L-Homocysteine + L-Serine -> L-Cystathionine + H2O  (cytosol)
   Genes: k141_260_100 or k141_27_2

9. Cystathionine g lyase (CYSTGL), EC 4.4.1.1
   L-Cystathionine + H2O -> 2-Oxobutanoate + L-Cysteine + Ammonium  (cytosol)
   Genes: k141_1054_1 or k141_1117_21 or k141_260_99

10. Metb1 (rev) (METB1), EC 2.5.1.48
   O Acetyl L homoserine + L-Cysteine <-> Acetate + L-Cystathionine + H+  (cytosol)
   Genes: k141_1117_21 or k141_260_99

11. HCYSS2
   Acetate + H+ + L-Homocysteine + Sulfite + Oxidized thioredoxin -> O Acetyl L homoserine + Reduced thioredoxin + Thiosulfate  (cytosol)
   Genes: k141_5_27

12. O acetylhomoserine  thiol  lyase (AHSERL), EC 2.5.1.49
   O Acetyl L homoserine + Methanethiol -> Acetate + H+ + L-Methionine  (cytosol)
   Genes: k141_189_9 or k141_5_27

13. Methionine g lyase (METGL), EC 4.4.1.11
   H2O + L-Methionine -> 2-Oxobutanoate + Methanethiol + Ammonium  (cytosol)
   Genes: k141_260_99 or k141_5_27

14. MS_1
   L-Homocysteine + 5 Methyltetrahydropteroyltri L glutamate C25H36N8O12 <-> Tetrahydropteroyltri L glutamate C24H34N8O12 + L-Methionine  (cytosol)

15. O acetylhomoserine  thiol  lyase (AHSERL2), EC 2.5.1.49
   O Acetyl L homoserine + Hydrogen sulfide -> Acetate + H+ + L-Homocysteine  (cytosol)
   Genes: k141_189_9 or k141_260_99 or k141_454_3 or k141_5_27

16. Homocysteine S-methyltransferase (HCYSMT), EC 2.1.1.10
   S-Adenosyl-L-methionine + L-Homocysteine -> S-Adenosyl-L-homocysteine + H+ + L-Methionine  (cytosol)
   Genes: k141_1188_237

17. Methionine synthase (METS), EC 2.1.1.13
   5-Methyltetrahydrofolate + L-Homocysteine -> H+ + L-Methionine + 5,6,7,8-Tetrahydrofolate  (cytosol)
   Genes: k141_729_4

18. 5 methyltetrahydropteroyltriglutamate homocysteine S methyltransferase (MHPGLUT), EC 2.1.1.14
   L-Homocysteine + 5 Methyltetrahydropteroyltri L glutamate C25H36N8O12 -> Tetrahydropteroyltri L glutamate C24H34N8O12 + L-Methionine  (cytosol)
   Genes: k141_729_4

19. O succinylhomoserine lyase  H2S (SHSL2), EC 2.5.1.-, 2.5.1.48
   Hydrogen sulfide + O-Succinyl-L-homoserine <-> L-Homocysteine + Succinate + H+  (cytosol)
   Genes: k141_1117_21 or k141_260_99

20. O-succinylhomoserine lyase (H2S) (SHSL2r), EC 2.5.1.-, 2.5.1.48
   Hydrogen sulfide + O-Succinyl-L-homoserine <-> H+ + L-Homocysteine + Succinate  (cytosol)
   Genes: k141_1117_20 or k141_260_99 or k141_5_27

21. L-methionine-S-oxide reductase (METSOXR1), EC 1.8.4.13, 1.8.4.14
   L-Methionine Sulfoxide + Reduced thioredoxin -> H2O + L-Methionine + Oxidized thioredoxin  (cytosol)
   Genes: k141_706_33

22. L-methionine-R-sulfoxide reductase (METSOXR2), EC 1.8.4.14
   L-methionine-R-sulfoxide + Reduced thioredoxin -> H2O + L-Methionine + Oxidized thioredoxin  (cytosol)
   Genes: k141_706_33

23. Cystathionine b-lyase (CYSTL), EC 4.4.1.8
   L-Cystathionine + H2O -> L-Homocysteine + Ammonium + Pyruvate  (cytosol)
   Genes: k141_1072_1 or k141_1117_21 or k141_260_99 or k141_454_2 or k141_5_38

24. O-succinylhomoserine lyase (L-cysteine) (SHSL1), EC 2.5.1.48
   L-Cysteine + O-Succinyl-L-homoserine -> L-Cystathionine + H+ + Succinate  (cytosol)
   Genes: k141_1117_21 or k141_189_9 or k141_260_99 or k141_5_27

25. Homoserine O trans acetylase (HSERTA), EC 2.3.1.31
   Acetyl-CoA + L-Homoserine -> O Acetyl L homoserine + CoA  (cytosol)
   Genes: k141_300_3 or k141_5_27 or k141_634_10

26. Homoserine O-succinyltransferase (HSST), EC 2.3.1.46
   L-Homoserine + Succinyl-CoA -> CoA + O-Succinyl-L-homoserine  (cytosol)
   Genes: k141_300_3 or k141_634_10

27. O succinylhomoserine lyase  elimination   reversible (SHSL4r), EC 2.5.1.48, 4.2.99.9
   H2O + O-Succinyl-L-homoserine -> 2-Oxobutanoate + H+ + Ammonium + Succinate  (cytosol)
   Genes: k141_1117_21 or k141_260_99

Genes: k141_260_92, k141_558_115, k141_189_9, k141_5_27, k141_260_99, k141_454_3, k141_634_26, k141_1054_1, k141_1117_21, k141_1072_1, k141_454_2, k141_5_38, k141_260_100, k141_27_2, k141_578_117, k141_1188_237, k141_300_3, k141_634_10, k141_1145_3, k141_1188_160, k141_729_4, k141_706_33, k141_260_97, k141_613_1, k141_1117_20